MegaModel for ASV00099;seqs=297837;samples=574 from 1 members (ModelSEED/MicrobiomeNotebooks): Galactose metabolism
Organism: Dorea longicatena DSM 13814
3 reactions and 3 genes.
The model file names no subsystems; reactions are grouped by the subsystem or pathway that their identifiers have in BiGG, VMH, KEGG or MetaCyc, so a group may be only a fragment of its pathway.

1. Raffinose galactohydrolase (RAFGH), EC 3.2.1.22
   H2O + Raffinose → Sucrose + D-Galactose  (cytosol)
   Genes: 411462.6.peg.1547

2. Galactokinase (GALK), EC 2.7.1.6
   ATP + D-Galactose → D-galactopyranose 1-phosphate + ADP + H+  (cytosol)
   Genes: 411462.6.peg.2298

3. Galactose-1-Phosphate Uridylyltransferase (GALT), EC 2.7.7.10, 2.7.7.64
   D-galactopyranose 1-phosphate + H+ + UTP ⇌ UDP-D-galactose(2-) + Diphosphate  (cytosol)
   Genes: 411462.6.peg.2299